One subsystem of Path2Models BMID000000141632, a genome-scale metabolic model of Vibrio fischeri (strain ATCC 700601 / ES114): 17 reactions and 19 genes.
The model assigns no subsystems; reactions are grouped by the KEGG pathway of their KEGG reaction, so a group may be only a fragment of its pathway. Arrows are two-way because the pipeline did not curate directions.

1. Biotinyl-5'-AMP:apo-[carboxylase] ligase (AMP-forming), EC 6.3.4.10, 6.3.4.11, 6.3.4.15, 6.3.4.9
   H(+) + AMP + Holo-[carboxylase] ⇌ biotinyl-5'-AMP + Apo-[carboxylase]  (intracellular)
   Genes: birA
   KEGG R05145

2. biotin:CoA ligase (AMP-forming), EC 6.2.1.11, 6.3.4.10, 6.3.4.11, 6.3.4.15, 6.3.4.9
   H(+) + ATP + biotin ⇌ diphosphate(3-) + biotinyl-5'-AMP  (intracellular)
   Genes: birA
   KEGG R01074

3. 6-Carboxyhyxanoate:CoA ligase (AMP-forming), EC 6.2.1.14
   diphosphate(3-) + AMP + pimeloyl-CoA(5-) ⇌ CoA + pimelate(2-) + ATP  (intracellular)
   Genes: MetaCyc_GIWP_3501_MONOMER
   KEGG R03209

4. 7,8-Diaminononanoate:carbon-dioxide cyclo-ligase, EC 6.3.3.3
   3 H(+) + dethiobiotin(1-) + ADP + phosphate ⇌ 7,8-diaminononanoate cation + CO(2) + ATP  (intracellular)
   Genes: bioD or MetaCyc_GIWP_3499_MONOMER
   KEGG R03182

5. 6-Carboxyhexanoyl-CoA:L-alanine C-carboxyhexanoyltransferase (decarboxylating), EC 2.3.1.47
   H(+) + L-alanine zwitterion + pimeloyl-CoA(5-) ⇌ 8-amino-7-oxononanoic acid zwitterion + CoA + CO(2)  (intracellular)
   Genes: bioF or MetaCyc_GIWP_3501_MONOMER
   KEGG R03210

6. S-Adenosyl-L-methionine:8-amino-7-oxononanoate aminotransferase, EC 2.6.1.62
   8-amino-7-oxononanoic acid zwitterion + S-adenosyl-L-methionine ⇌ 7,8-diaminononanoate cation + S-adenosyl-4-methylthio-2-oxobutanoate  (intracellular)
   Genes: bioA or MetaCyc_GIWP_3503_MONOMER
   KEGG R03231

7. RXN-11484.c, EC 2.3.1.47
   8-amino-7-oxononanoic acid zwitterion + CO(2) + holo-[acyl-carrier protein] ⇌ Pimelyl-[acyl-carrier protein] + L-alanine zwitterion  (intracellular)
   Genes: bioF
   KEGG R10124

8. pimelyl-[acyl-carrier protein] methyl ester hydrolase, EC 3.1.1.85
   Pimelyl-[acyl-carrier protein] + methanol ⇌ Pimelyl-[acyl-carrier protein] methyl ester + H2O  (intracellular)
   Genes: bioH
   KEGG R09725

9. glutaryl-[acp]-methyl-ester:malonyl-[acyl-carrier protein] C-acyltransferase (decarboxylating), EC 2.3.1.179, 2.3.1.41
   CO(2) + holo-[acyl-carrier protein] + 3-Ketopimeloyl-[acp] methyl ester ⇌ carboxyacetyl-[acyl-carrier protein] + Glutaryl-[acp] methyl ester  (intracellular)
   Genes: VF_RS04485 or fabB or VF_RS04500 or fabF
   KEGG R10119

10. S-adenosyl-L-methionine:malonyl-CoA O-methyltransferase, EC 2.1.1.197
   H(+) + S-adenosyl-L-homocysteine + Malonyl-[acp] methyl ester ⇌ S-adenosyl-L-methionine + carboxyacetyl-[acyl-carrier protein]  (intracellular)
   Genes: bioC
   KEGG R09543

11. dethiobiotin:sulfur sulfurtransferase, EC 2.8.1.6
   2 H(+) + dethiobiotin(1-) + 2 S-adenosyl-L-methionine + 2 e(-) + a sulfur acceptor ⇌ biotin + 2 5'-deoxyadenosine + 2 L-methionine zwitterion  (intracellular)
   Genes: bioB
   KEGG R01078

12. malonyl-[acyl-carrier protein]-methyl-ester:malonyl-[acyl-carrier protein] C-acyltransferase, EC 2.3.1.179, 2.3.1.41
   CO(2) + holo-[acyl-carrier protein] + 3-Ketoglutaryl-[acp] methyl ester ⇌ carboxyacetyl-[acyl-carrier protein] + Malonyl-[acp] methyl ester  (intracellular)
   Genes: VF_RS04485 or fabB or VF_RS04500 or fabF
   KEGG R10115

13. R04869, EC 3.4.-.-
   2 H2O + Holo-[carboxylase] ⇌ Biocytin + 2 a peptide  (intracellular)
   Genes: VF_RS02505 or VF_RS10445
   KEGG R04869

14. 3-hydroxyglutaryl-[acp]-methyl-ester:NADP+ oxidoreductase, EC 1.1.1.100
   H(+) + NADPH + 3-Ketoglutaryl-[acp] methyl ester ⇌ NADP(+) + 3-Hydroxyglutaryl-[acp] methyl ester  (intracellular)
   Genes: VF_RS04495 or fabG
   KEGG R10116

15. 3-hydroxyglutaryl-[acp]-methyl-ester hydro-lyase, EC 4.2.1.59
   H2O + Enoylglutaryl-[acp] methyl ester ⇌ 3-Hydroxyglutaryl-[acp] methyl ester  (intracellular)
   Genes: fabZ
   KEGG R10117

16. 3-hydroxypimeloyl-[acp]-methyl-ester:NADP+ oxidoreductase, EC 1.1.1.100
   H(+) + NADPH + 3-Ketopimeloyl-[acp] methyl ester ⇌ NADP(+) + 3-Hydroxypimeloyl-[acp] methyl ester  (intracellular)
   Genes: VF_RS04495 or fabG
   KEGG R10120

17. 3-hydroxypimeloyl-[acp]-methyl-ester hydro-lyase, EC 4.2.1.59
   H2O + Enoylpimeloyl-[acp] methyl ester ⇌ 3-Hydroxypimeloyl-[acp] methyl ester  (intracellular)
   Genes: fabZ
   KEGG R10121

Subsystem: Biotin metabolism